One subsystem of EMBL GEMs Sediminibacterium salmoneum NBRC 103935, a genome-scale metabolic model of Sediminibacterium salmoneum NBRC 103935: 3 reactions and 2 genes.
The model file names no subsystems; reactions are grouped by the subsystem or pathway that their identifiers have in BiGG, VMH, KEGG or MetaCyc, so a group may be only a fragment of its pathway.

1. B-ketoacyl synthetase (octadecanoate), EC 2.3.1.41
   Acetyl-CoA + 23 H+ + 8 Malonyl-CoA + 16 NADPH -> 8 CO2 + 9 CoA + 7 H2O + 16 NADP+ + Octadecanoate (n-C18:0)  (cytosol)
   Genes: WP_026763975.1 and WP_026764144.1

2. B-ketoacyl synthetase (n-C18:1)
   Acetyl-CoA + 22 H+ + 8 Malonyl-CoA + 15 NADPH -> 8 CO2 + 9 CoA + 7 H2O + 15 NADP+ + Octadecenoate (n-C18:1)  (cytosol)
   Genes: WP_026763975.1 and WP_026764144.1

3. B-ketoacyl synthetase (n-C16:1)
   Acetyl-CoA + 19 H+ + 7 Malonyl-CoA + 13 NADPH -> 7 CO2 + 8 CoA + 6 H2O + Hexadecenoate (n-C16:1) + 13 NADP+  (cytosol)
   Genes: WP_026763975.1 and WP_026764144.1

Subsystem: Fatty acid synthesis